1739422.0 (lanl/friendlyNets): Glutathione metabolism
Organism: Streptococcus sp. HMSC065C01
5 reactions and 5 genes.
The model file names no subsystems; reactions are grouped by the subsystem or pathway that their identifiers have in BiGG, VMH, KEGG or MetaCyc, so a group may be only a fragment of its pathway.

reaction | equation | compartment | EC | gene rule | PMID
rxn00650_c0: L-cysteinylglycine dipeptidase | H2O + Cys-Gly <=> Glycine + L-Cysteine | cytosol | 3.4.11.1, 3.4.11.2, 3.4.11.23 | WP_070595210.1 or WP_070595425.1 | -
rxn00351_c0: gamma-L-Glutamyl-L-cysteine:glycine ligase (ADP-forming) | ATP + Glycine + gamma-Glutamylcysteine => ADP + Phosphate + GSH + H+ | cytosol | 6.3.2.3 | WP_070594970.1 | -
rxn00205_c0: Glutathione:hydrogen-peroxide oxidoreductase | H2O2 + 2 GSH => Oxidized glutathione + 2 H2O | cytosol | 1.11.1.9 | WP_070595029.1 | -
rxn00086_c0: glutathione:NADP+ oxidoreductase | NADP + 2 GSH <=> NADPH + H+ + Oxidized glutathione | cytosol | 1.6.4.2, 1.8.1.7 | WP_070595068.1 | -
rxn00646_c0: L-Glutamate:L-cysteine gamma-ligase (ADP-forming) | L-Glutamate + L-Cysteine + ATP => ADP + Phosphate + H+ + gamma-Glutamylcysteine | cytosol | 6.3.2.2 | WP_070594970.1 | -

Genes: WP_070594970.1, WP_070595210.1, WP_070595425.1, WP_070595029.1, WP_070595068.1